Path2Models BMID000000142243: Vitamin B6 metabolism
Organism: Desulfitobacterium dichloroeliminans (strain LMG P-21439 / DCA1)
10 reactions and 6 genes.
The model assigns no subsystems; reactions are grouped by the KEGG pathway of their KEGG reaction, so a group may be only a fragment of its pathway. Arrows are two-way because the pipeline did not curate directions.

1. ATP:pyridoxal 5'-phosphotransferase (MNXR4534_i), EC 2.7.1.35
   H(+) + pyridoxamine 5'-phosphate(1-) + ADP <-> ATP + pyridoxaminium(1+)  (intracellular)
   Genes: Desdi_1800

2. pyridoxamine-5'-phosphate phosphohydrolase (MNXR3064_i), EC 3.1.3.74
   H2O + pyridoxamine 5'-phosphate(1-) <-> pyridoxaminium(1+) + phosphate  (intracellular)
   Genes: Desdi_1800

3. ATP:pyridoxine 5'-phosphotransferase (MNXR4539_i), EC 2.7.1.-, 2.7.1.35
   H(+) + pyridoxine 5'-phosphate(2-) + ADP <-> ATP + pyridoxine  (intracellular)
   Genes: Desdi_1800

4. pyridoxine-5'-phosphate phosphohydrolase (MNXR4141_i), EC 3.1.3.74
   H2O + pyridoxine 5'-phosphate(2-) <-> pyridoxine + phosphate  (intracellular)
   Genes: Desdi_1800

5. NAD-dependent threonine 4-phosphate dehydrogenase (MNXR56517_i), EC 1.1.1.262
   2 H(+) + NADH(2-) + (2S)-2-amino-3-oxo-4-(phosphonatooxy)butanoate <-> 4-(phosphonooxy)-L-threonine + NAD(+)  (intracellular)
   Genes: Desdi_0790

6. O-Phospho-4-hydroxy-L-threonine phospho-lyase (adding water) (MNXR239_i), EC 4.2.3.1
   H2O + 4-(phosphonooxy)-L-threonine <-> 4-hydroxy-L-threonine + phosphate  (intracellular)
   Genes: Desdi_2128

7. O-Phospho-4-hydroxy-L-threonine:2-oxoglutarate aminotransferase (MNXR32039_i), EC 2.6.1.52
   2-oxoglutarate + 4-(phosphonooxy)-L-threonine <-> (R)-3-hydroxy-2-oxo-4-(phosphonatoooxy)butanoate + L-glutamate  (intracellular)
   Genes: Desdi_3317

8. Pyridoxal 5-phosphate synthase (MNXR60414_i), EC 4.3.3.6
   H(+) + pyridoxal 5'-phosphate + 3 H2O + L-glutamate + phosphate <-> D-ribulose 5-phosphate(2-) + L-glutamine zwitterion + D-glyceraldehyde 3-phosphate  (intracellular)
   Genes: Desdi_0855 or Desdi_0854

9. ATP:pyridoxal 5'-phosphotransferase (MNXR4538_i), EC 2.7.1.35
   H(+) + pyridoxal 5'-phosphate + ADP <-> ATP + pyridoxal  (intracellular)
   Genes: Desdi_1800

10. pyridoxal-5'-phosphate phosphohydrolase (MNXR4543_i), EC 3.1.3.74
   pyridoxal + phosphate <-> pyridoxal 5'-phosphate + H2O  (intracellular)
   Genes: Desdi_1800